One subsystem of Lactobacillus amylolyticus DSM 11664 (Tjmoutinho/Lactobacillus), a genome-scale metabolic model of Lactobacillus amylolyticus DSM 11664: 7 reactions and 7 genes.
The model file names no subsystems; reactions are grouped by the subsystem or pathway that their identifiers have in BiGG, VMH, KEGG or MetaCyc, so a group may be only a fragment of its pathway.

1. alpha,alpha-Trehalose:orthophosphate beta-D-glucosyltransferase, EC 2.4.1.64
   Phosphate + TRHL <=> D-Glucose + beta-D-Glucose 1-phosphate  (cytosol)
   Genes: 585524_._9_._peg_._1164

2. Maltose:phosphate 1-beta-D-glucosyltransferase, EC 2.4.1.8
   Phosphate + Maltose <=> D-Glucose + beta-D-Glucose 1-phosphate  (cytosol)
   Genes: 585524_._9_._peg_._1164

3. Maltodextrin glucosidase (maltotriose), EC 2.4.1.8, 3.2.1.20
   H2O + Amylotriose <=> D-Glucose + Maltose  (cytosol)
   Genes: 585524_._9_._peg_._1166

4. maltose glucohydrolase, EC 3.2.1.20
   H2O + Maltose => 2 D-Glucose  (cytosol)
   Genes: 585524_._9_._peg_._1166 or 585524_._9_._peg_._716 or 585524_._9_._peg_._1655

5. beta-D-Glucose 1-phosphate 1,6-phosphomutase, EC 5.4.2.6
   beta-D-Glucose 1-phosphate <=> beta-D-Glucose 6-phosphate  (cytosol)
   Genes: 585524_._9_._peg_._1163 or 585524_._9_._peg_._1163

6. 3-phospho-D-glyceroyl-phosphate:alpha-D-glucose-1-phosphate 6-phosphotransferase, EC 2.7.1.106
   H+ + Glucose-1-phosphate + 1,3-Bisphospho-D-glycerate <=> 3-Phosphoglycerate + alpha-D-glucose-1,6-biphosphate  (cytosol)
   Genes: 585524_._9_._peg_._1245

7. Maltose-6'-phosphate 6-phosphoglucohydrolase, EC 3.2.1.122
   H2O + maltose-6-phosphate => D-Glucose + D-glucose-6-phosphate  (cytosol)
   Genes: 585524_._9_._peg_._666

Genes: 585524_._9_._peg_._1166, 585524_._9_._peg_._716, 585524_._9_._peg_._1655, 585524_._9_._peg_._1164, 585524_._9_._peg_._1245, 585524_._9_._peg_._1163, 585524_._9_._peg_._666

Subsystem: Starch and sucrose metabolism